Purine metabolism in Mycobacterium gordonae
Subsystem of 1778.48 (emmamglass/ProbioticsAndWomensHealth), a genome-scale metabolic model of Mycobacterium gordonae. It holds 84 reactions and 143 genes.
The model file names no subsystems; reactions are grouped by the subsystem or pathway that their identifiers have in BiGG, VMH, KEGG or MetaCyc, so a group may be only a fragment of its pathway.
Gene identifiers with a prefix, such as mhad:B586_12665, appear to be sequence matches in KEGG and can belong to other species.

- ATP => cAMP + PPi + H+ in the cytosol. Adenylate Cyclase, Nucleus (EC 4.6.1.1), encoded by mhad:B586_12665 or tom:BWR18_03095 or rbm:TEF_07415 or mli:MULP_04547 or mkn:MKAN_06285 or mkn:MKAN_06710 or emx:FKV68_21460 or mtun:MTUNDRAET4_3141 or msa:Mycsm_03915 or msl:Msil_1887 or lep:Lepto7376_3062 or mgro:FZ046_25015 or mcb:Mycch_2343 or dey:HYN24_15435 or mli:MULP_05411 or fri:FraEuI1c_6737 or rut:FIU92_14725 or bof:FQV39_14950 or rpm:RSPPHO_00932 or mmic:RN08_1798 or swi:Swit_1235 or oxy:HCG48_07820 or mkn:MKAN_08040 or sil:SPO3455 or aba:Acid345_2395 or aez:C3E78_04475 or mym:A176_002967 or rhl:LPU83_pLPU83d0820 or moc:BB934_40155 or rlg:Rleg_1960 or lmd:METH_19385 or msa:Mycsm_03010 or mets:DK389_24730 or nog:GKE62_09715 or aym:YM304_07200 or sok:D0B54_19505 or msb:LJ00_18780 or ter:Tery_3412 or mdu:MDUV_01080 or rhb:NY08_5217 or hoh:Hoch_1901 or ssan:NX02_18145 or mhib:MHIB_06320 or noh:G5V57_28390 or lfs:HFV01_24045.
- H2O + cAMP => AMP + H+ in the cytosol. Adenosine 3',5'-Phosphate 5'-Nucleotidohydrolase, Nucleus (EC 3.1.4.17, 3.1.4.53), encoded by fsy:FsymDg_3445.
- GTP => cGMP + PPi + H+ in the cytosol. Guanylate Cyclase, Nucleus (EC 4.6.1.1, 4.6.1.2), encoded by mhad:B586_12665 or tom:BWR18_03095 or rbm:TEF_07415 or mli:MULP_04547 or mkn:MKAN_06285 or mkn:MKAN_06710 or emx:FKV68_21460 or mtun:MTUNDRAET4_3141 or msa:Mycsm_03915 or msl:Msil_1887 or lep:Lepto7376_3062 or mgro:FZ046_25015 or mcb:Mycch_2343 or dey:HYN24_15435 or mli:MULP_05411 or fri:FraEuI1c_6737 or rut:FIU92_14725 or bof:FQV39_14950 or rpm:RSPPHO_00932 or mmic:RN08_1798 or swi:Swit_1235 or oxy:HCG48_07820 or mkn:MKAN_08040 or sil:SPO3455 or aba:Acid345_2395 or aez:C3E78_04475 or mym:A176_002967 or rhl:LPU83_pLPU83d0820 or moc:BB934_40155 or rlg:Rleg_1960 or lmd:METH_19385 or msa:Mycsm_03010 or mets:DK389_24730 or nog:GKE62_09715 or aym:YM304_07200 or sok:D0B54_19505 or msb:LJ00_18780 or ter:Tery_3412 or mdu:MDUV_01080 or rhb:NY08_5217 or hoh:Hoch_1901 or ssan:NX02_18145 or mhib:MHIB_06320 or noh:G5V57_28390 or lfs:HFV01_24045.
- ATP + GTP <=> AMP + Guanosine 5'-triphosphate,3'-diphosphate + 2 H+ in the cytosol. Gtp Diphosphokinase (EC 2.7.6.5), encoded by mkn:MKAN_26190.
- H2O + Guanosine 5'-triphosphate,3'-diphosphate => Phosphate + H+ + Guanosine 3',5'-bis(diphosphate) in the cytosol. Guanosine-5'-Triphosphate,3'-Diphosphate Pyrophosphatase (EC 3.6.1.11, 3.6.1.40), encoded by ckp:ckrop_0553 or mkn:MKAN_08450 or mmi:MMAR_0822.
- Guanosine 3',5'-bis(diphosphate) + H2O => GDP + PPi in the cytosol. Guanosine-3',5'-bis(diphosphate) 3'-pyrophosphohydrolase (EC 3.1.7.2), encoded by mkn:MKAN_26190.
- APS + PPi => ATP + Sulfate in the cytosol. Sulfate Adenylyltransferase (EC 2.7.7.4), encoded by alus:STSP2_00020 or csph:CSPHI_11060 or mshg:MSG_03704 or rpe:RPE_1761 or gak:X907_0578 or rpc:RPC_4017 or mshg:MSG_03820 or mee:DA075_27050 or bic:LMTR13_03575 or mshg:MSG_03819 or nmv:NITMOv2_0338 or mshg:MSG_03703.
- ATP + APS <=> 3-phosphoadenylylsulfate + ADP + H+ in the cytosol. Adenylylsulfate Kinase (EC 2.7.1.25), encoded by alus:STSP2_00020 or rpe:RPE_1761 or gak:X907_0578 or rpc:RPC_4017 or mshg:MSG_03820 or bic:LMTR13_03575 or nmv:NITMOv2_0338 or mshg:MSG_03703.
- H2O + ATP => ADP + Phosphate + H+ in the cytosol. 3.6.4.9-RXN (EC 3.6.1.15, 3.6.1.3, 3.6.1.5), encoded by mll:B1R94_18005 or mshg:MSG_03145 or psl:Psta_3528 or mtai:Mtai_v1c29010 or mana:MAMMFC1_02834 or gps:C427_1952 or saf:SULAZ_1426 or pfib:PI93_011165 or pchi:PC41400_20270 or aaxa:NCTC10138_00241 or nga:Ngar_c22130 or cmq:B840_02390.
- GDP + trdrd <=> dGDP + H2O + trdox in the cytosol. 2'-Deoxyguanosine 5'-diphosphate:oxidized-thioredoxin (EC 1.17.4.1), encoded by mavi:RC58_03425 or pzi:CWO85_01355 or mcx:BN42_10278 or erz:ER308_18095 or mavi:RC58_03400 or mkr:MKOR_38700 or mcx:BN42_41055.
- dGMP + ATP + H+ <=> ADP + dGDP in the cytosol. Dgmp Phosphotransferase (EC 2.7.4.12, 2.7.4.8), encoded by mmi:MMAR_2202 or pvn:A7sIIA15_03470.
- Phosphoenolpyruvate + H+ + dGDP <=> dGTP + Pyruvate in the cytosol. dATP:pyruvate O2-phosphotransferase (EC 2.7.1.40), encoded by mlp:MLM_2537 or mkn:MKAN_27955.
- GDP + Phosphoenolpyruvate + H+ <=> Pyruvate + GTP in the cytosol. GTP:pyruvate 2-O-phosphotransferase (EC 2.7.1.40), encoded by mlp:MLM_2537 or mkn:MKAN_27955.
- Phosphoenolpyruvate + H+ + dADP <=> dATP + Pyruvate in the cytosol. dATP:pyruvate 2-O-phosphotransferase (EC 2.7.1.40), encoded by mlp:MLM_2537 or mkn:MKAN_27955.
- ATP + dADP <=> ADP + dATP in the cytosol. Dadp Phosphotransferase (EC 2.7.4.6), encoded by mmi:MMAR_3769.
- ATP + dGDP <=> ADP + dGTP in the cytosol. Dgdp Phosphotransferase (EC 2.7.4.6), encoded by mmi:MMAR_3769.
- H2O + dGTP => PPi + 2 H+ + dGMP in the cytosol. 2'-Deoxyguanosine 5'-triphosphate diphosphohydrolase (EC 3.6.1.-, 3.6.1.19), encoded by gct:GC56T3_0826 or mmae:MMARE11_42790 or mpa:MAP_2420c or mxe:MYXE_13260.
- H2O + dGMP => Deoxyguanosine + Phosphate in the cytosol. 2'-Deoxyguanosine 5'-monophosphate phosphohydrolase (EC 3.1.3.5), encoded by bana:BARAN1_0251 or sfh:SFHH103_02859.
- H2O + dGTP <=> Deoxyguanosine + H+ + Triphosphate in the cytosol. dGTP triphosphohydrolase (EC 3.1.5.1), encoded by mpa:MAP_2132c.
- ADP + trdrd <=> dADP + H2O + trdox in the cytosol. 2'-Deoxyadenosine 5'-diphosphate:oxidized-thioredoxin (EC 1.17.4.1), encoded by mavi:RC58_03425 or pzi:CWO85_01355 or mcx:BN42_10278 or erz:ER308_18095 or mavi:RC58_03400 or mkr:MKOR_38700 or mcx:BN42_41055.
- dAMP + ATP + H+ <=> ADP + dADP in the cytosol. Atp:Damp Phosphotransferase (EC 2.7.4.11, 2.7.4.3), encoded by mir:OCQ_44350.
- ATP + APS => AppppA + Sulfate + H+ in the cytosol. APS:ATP adenylyltransferase (EC 2.7.7.53), encoded by plap:EAO79_07060 or mmal:CKJ54_13250 or suli:C1J05_04215 or mia:OCU_51150 or mmi:MMAR_2089.
- H2O + AppppA <=> ATP + AMP + H+ in the cytosol. P1,P4-Bis(5'-Adenosyl)-Tetraphosphate Adenylohydrolase (EC 3.6.1.17, 3.6.1.61), encoded by tth:TT_C1859 or dge:Dgeo_1007.
- ATP + ADP => Phosphate + H+ + AppppA in the cytosol. ADP:ATP adenylyltransferase (EC 2.7.7.53), encoded by plap:EAO79_07060 or mmal:CKJ54_13250 or suli:C1J05_04215 or mia:OCU_51150 or mmi:MMAR_2089.
- Ureidoglycine + H2O => Ureidoglycolate + NH3 in the cytosol. Ureidoglycine Aminohydrolase (EC 3.5.3.-, 3.5.3.26), encoded by mchi:AN480_10060 or myo:OEM_17510.
- Ureidoglycolate <=> Glyoxalate + Urea in the cytosol. Ureidoglycolase (EC 4.3.2.3), encoded by pye:A6J80_10125.
- ATP + AMP + H+ <=> 2 ADP in the cytosol. Adenylokinase (EC 2.7.4.3), encoded by mir:OCQ_44350.
- XppppX + H2O => XTP + H+ + XMP in the cytosol. P1,P4-Bis(5'-nucleosyl)-tetraphosphate nucleotidohydrolase (EC 3.6.1.17), encoded by tth:TT_C1859.
- IMP + H2O + NAD <=> XMP + NADH + H+ in the cytosol. IMP dehydrogenase (EC 1.1.1.205), encoded by mpl:Mpal_2060 or mcv:BN43_70064 or mshg:MSG_01040 or mtf:TBFG_11871 or cag:Cagg_3391 or mfv:Mfer_0194.
- H2O + XMP => Xanthosine + Phosphate in the cytosol. Xanthosine 5'-Phosphate Phosphohydrolase (EC 3.1.3.5), encoded by bana:BARAN1_0251 or sfh:SFHH103_02859.
- H2O + Xanthosine <=> D-Ribose + XAN in the cytosol. RXN0-363 (EC 3.2.2.1, 3.2.2.8), encoded by mce:MCAN_34161.
- XAN + Ribose 1-phosphate => Phosphate + Xanthosine in the cytosol. Xanthosine:Orthophosphate Ribosyltransferase (EC 2.4.2.-, 2.4.2.1), encoded by mtu:Rv3307.
- PRPP + XAN => PPi + H+ + XMP in the cytosol. Xmp:Pyrophosphate Phosphoribosyltransferase (EC 2.4.2.22, 2.4.2.8), encoded by mxe:MYXE_04530 or mhad:B586_04205.
- ATP + NH3 + XMP => PPi + AMP + 3 H+ + GMP in the cytosol. Gmp Synthetase (EC 6.3.4.1, 6.3.5.2), encoded by mkn:MKAN_20355.
- GMP + ATP + H+ <=> ADP + GDP in the cytosol. Guanylate Kinase (EC 2.7.4.8), encoded by mmi:MMAR_2202 or pvn:A7sIIA15_03470.
- H2O + GMP <=> Guanosine + Phosphate in the cytosol. 5'-AMP nucleotidase (EC 3.1.3.5), encoded by bana:BARAN1_0251 or sfh:SFHH103_02859.
- H2O + Guanosine <=> Guanine + beta-D-Ribofuranose in the cytosol. Guanosine ribohydrolase (EC 3.2.2.1), encoded by mce:MCAN_34161.
- Guanine + H2O + H+ => XAN + NH3 in the cytosol. Guanine Deaminase (EC 3.5.4.3), encoded by rop:ROP_36860 or strt:A8713_27690.
- H2O + NAD + XAN <=> NADH + H+ + Urate in the cytosol. Xanthine Dehydrogenase (EC 1.1.1.204, 1.17.1.4), encoded by sxi:SXIM_02180.
- Urate + NADH + O2 + H+ => 5-Hydroxyisourate + H2O + NAD in the cytosol. Urate,Nadh:Oxygen Oxidoreductase (5-Hydroxyisourate Forming) (EC 1.14.13.113), encoded by bfd:NCTC4823_00228 or dms:E8L03_16760 or gmr:GmarT_00540.
- H2O + NAD + HYXN <=> NADH + H+ + XAN in the cytosol. Hypoxanthine:Nad+ Oxidoreductase (EC 1.17.1.4), encoded by sxi:SXIM_02180.
- PRPP + Guanine => PPi + H+ + GMP in the cytosol. Diphosphate 5-Phospho-Alpha-D-Ribosyltransferase (EC 2.4.2.22, 2.4.2.7, 2.4.2.8), encoded by syf:Synpcc7942_2454 or mxe:MYXE_04530 or mcq:BN44_60045 or mhad:B586_04205.
- Guanine + deoxyribose-1-phosphate => Phosphate + Deoxyguanosine in the cytosol. Deoxyguanosine:orthophosphate ribosyltransferase (EC 2.4.2.1, 2.4.2.4), encoded by mtu:Rv3307.
- Guanine + Ribose 1-phosphate => Phosphate + Guanosine in the cytosol. Purine Nucleoside Phosphorylase (EC 2.4.2.1, 2.4.2.15), encoded by mtu:Rv3307.
- H2O + Inosine <=> HYXN + beta-D-Ribofuranose in the cytosol. Inosinase (EC 3.2.2.1, 3.2.2.2), encoded by mce:MCAN_34161.
- HYXN + Ribose 1-phosphate => Phosphate + Inosine in the cytosol. Inosine:Phosphate Alpha-D-Ribosyltransferase (EC 2.4.2.1, 2.4.2.15), encoded by mtu:Rv3307.
- H2O + IMP <=> Inosine + Phosphate in the cytosol. 5'-AMP nucleotidase (EC 3.1.3.5, 3.1.3.99), encoded by bana:BARAN1_0251 or sfh:SFHH103_02859.
- H2O + H+ + Adenosine <=> NH3 + Inosine in the cytosol. Adenosine Deaminase (EC 3.5.4.4), encoded by mkn:MKAN_20790.
- HYXN + deoxyribose-1-phosphate => Deoxyinosine + Phosphate in the cytosol. Deoxyinosine:orthophosphate ribosyltransferase (EC 2.4.2.1, 2.4.2.4), encoded by mtu:Rv3307.
- H2O + H+ + Deoxyadenosine <=> NH3 + Deoxyinosine in the cytosol. Deoxyadenosine Aminohydrolase (EC 3.5.4.4), encoded by mkn:MKAN_20790.
- PRPP + HYXN => PPi + H+ + IMP in the cytosol. Hypoxanthine Phosphoribosyltransferase (EC 2.4.2.8), encoded by mxe:MYXE_04530 or mhad:B586_04205.
- GTP + L-Aspartate + IMP => Adenylosuccinate + Phosphate + GDP + 2 H+ in the cytosol. ADENYLOSUCCINATE-SYNTHASE-RXN (EC 6.3.4.4), encoded by mmae:MMARE11_06300.
- Adenylosuccinate <=> AMP + Fumarate in the cytosol. 6-N-(1,2-dicarboxyethyl)AMP AMP-lyase (EC 4.3.2.2), encoded by mav:MAV_0722.
- SAICAR <=> Fumarate + AICAR in the cytosol. 6-N-(1,2-Dicarboxyethyl)Amp Amp-Lyase (EC 4.3.2.2), encoded by mav:MAV_0722.
- AICAR + 10-Formyltetrahydrofolate <=> FAICAR + Tetrahydrofolate in the cytosol. 10-Formyltetrahydrofolate:5'-phosphoribosyl-5-amino-4- (EC 2.1.2.3), encoded by mao:MAP4_2957.
- 10-Formyltetrahydrofolate + GAR <=> H+ + Tetrahydrofolate + N-Formyl-GAR in the cytosol. Phosphoribosylglycinamide Formyltransferase (EC 2.1.2.2), encoded by mkn:MKAN_17710 or mmae:MMARE11_43560.
- N-Formyl-GAR + H2O + ATP + L-Glutamine => ADP + Phosphate + L-Glutamate + H+ + 5'-Phosphoribosylformylglycinamidine in the cytosol. Phosphoribosylformylglycinamidine Synthase (EC 6.3.5.3), encoded by taci:TDSAC_1210 or hco:LOKO_01542 or opr:Ocepr_0685.
- 5'-Phosphoribosylformylglycinamidine + ATP <=> AIR + ADP + Phosphate + H+ in the cytosol. Phosphoribosylformylglycinamidine Cyclo-Ligase (EC 6.3.3.1), encoded by mpa:MAP_0639.
- ATP + H2CO3 + AIR => 5-phosphoribosyl-5-carboxyaminoimidazole + ADP + Phosphate + 2 H+ in the cytosol. 5-Amino-1-(5-Phospho-D-Ribosyl)Imidazole:Carbon-Dioxide Ligase (Adp-Forming) (EC 6.3.4.18), encoded by mkn:MKAN_21080.
- 5'-Phosphoribosyl-4-carboxy-5-aminoimidazole + H+ <=> CO2 + AIR in the cytosol. 1-(5-Phospho-D-ribosyl)-5-amino-4-imidazolecarboxylate carboxy-lyase (EC 4.1.1.21), no gene assigned.
- FAICAR => H2O + IMP in the cytosol. IMP 1,2-hydrolase (decyclizing) (EC 2.1.2.3, 3.5.4.10), encoded by mao:MAP4_2957.
- H2O + Adenosine <=> Adenine + beta-D-Ribofuranose in the cytosol. N-Ribosyladenine Ribohydrolase (EC 3.2.2.1, 3.2.2.7), encoded by mce:MCAN_34161.
- PRPP + Adenine => PPi + AMP + H+ in the cytosol. ADENPRIBOSYLTRAN-RXN (EC 2.4.2.7, 2.4.2.8), encoded by syf:Synpcc7942_2454 or mxe:MYXE_04530 or mcq:BN44_60045 or mhad:B586_04205.
- Phosphate + Adenosine <=> Adenine + Ribose 1-phosphate in the cytosol. Purine Nucleoside Phosphorylase (EC 2.4.2.1), encoded by mtu:Rv3307.
- Adenine + deoxyribose-1-phosphate => Phosphate + Deoxyadenosine in the cytosol. Deoxyadenosine:orthophosphate ribosyltransferase (EC 2.4.2.1), encoded by mtu:Rv3307.
- H2O + ATP + L-Glutamine + XMP => PPi + AMP + L-Glutamate + 3 H+ + GMP in the cytosol. GMP synthase (EC 6.3.5.2), encoded by mkn:MKAN_20355.
- XTP + H2O => PPi + 2 H+ + XMP in the cytosol. XTP pyrophosphohydrolase (EC 3.6.1.-, 3.6.1.19, 3.6.1.66), encoded by gct:GC56T3_0826 or mmae:MMARE11_42790 or mpa:MAP_2420c or mxe:MYXE_13260.
- GppppG + H2O => GTP + H+ + GMP in the cytosol. Bis(5'-Nucleosyl)-Tetraphosphatase (Asymmetrical) (EC 3.6.1.17), encoded by tth:TT_C1859.
- IDP + ATP <=> ITP + ADP in the cytosol. ATP:IDP phosphotransferase (EC 2.7.4.6), encoded by mmi:MMAR_3769.
- H2O + ITP => PPi + 2 H+ + IMP in the cytosol. Inosine 5'-triphosphate pyrophosphohydrolase (EC 3.6.1.-, 3.6.1.19, 3.6.1.8), encoded by gct:GC56T3_0826 or mmae:MMARE11_42790 or mpa:MAP_2420c or mxe:MYXE_13260.
- =>. ATP:ADP phosphatransferase, encoded by mmi:MMAR_3769. Closed in the default model.
- ATP + GDP <=> ADP + GTP in the cytosol. Gdp Phosphotransferase (EC 2.7.4.6), encoded by mmi:MMAR_3769.
- dIDP + ATP <=> dITP + ADP in the cytosol. Atp:Didp Phosphotransferase (EC 2.7.4.6), encoded by mmi:MMAR_3769.
- H2O + dITP => dIMP + PPi + 2 H+ in the cytosol. 2'-Deoxyinosine-5'-triphosphate pyrophosphohydrolase (EC 3.6.1.-, 3.6.1.19), encoded by gct:GC56T3_0826 or mmae:MMARE11_42790 or mpa:MAP_2420c or mxe:MYXE_13260.
- H2O + AMP => Adenosine + Phosphate in the cytosol. 5'-Nucleotidase (EC 3.1.3.5), encoded by bana:BARAN1_0251 or sfh:SFHH103_02859.
- ATP + Adenosine => ADP + AMP + H+ in the cytosol. ADENOSINE-KINASE-RXN (EC 2.7.1.20, 2.7.1.74), encoded by mmi:MMAR_3246.
- H2O + dAMP => Deoxyadenosine + Phosphate in the cytosol. 2'-Deoxyadenosine 5'-monophosphate phosphohydrolase (EC 3.1.3.5), encoded by bana:BARAN1_0251 or sfh:SFHH103_02859.
- 5-Amino-4-imidazolecarboxyamide + PRPP => AICAR + PPi + H+ in the cytosol. 1-(5'-Phosphoribosyl)-5-Amino-4-Imidazolecarboxamide:Pyrophosphate Phosphoribosyltransferase (EC 2.4.2.7), encoded by syf:Synpcc7942_2454 or mcq:BN44_60045.
- H2O + GTP => PPi + 2 H+ + GMP in the cytosol. GTP diphosphohydrolase (diphosphate-forming) (EC 3.6.1.19, 3.6.1.8), encoded by gct:GC56T3_0826 or mmae:MMARE11_42790 or mpa:MAP_2420c or mxe:MYXE_13260.
- 5'-Phosphoribosyl-4-carboxy-5-aminoimidazole + ATP + L-Aspartate => SAICAR + ADP + Phosphate + 2 H+ in the cytosol. Phosphoribosylaminoimidazole-Succinocarboxamide Synthetase (EC 6.3.2.6), encoded by pra:PALO_01055 or mfj:MFLOJ_41980.
- ADPribose + H2O => AMP + 2 H+ + ribose-5-phosphate in the cytosol. Adp-Ribose Pyrophosphatase (EC 3.6.1.-, 3.6.1.13, 3.6.1.21), encoded by mta:Moth_1504 or cry:B7495_17085.
- 5'-Phosphoribosyl-4-carboxy-5-aminoimidazole => H+ + 5-phosphoribosyl-5-carboxyaminoimidazole in the cytosol. 5-carboxyamino-1-(5-phospho-D-ribosyl)imidazole carboxymutase (EC 5.4.99.18), encoded by mul:MUL_2627.
- H2O + L-Glutamine + PRPP => PPi + L-Glutamate + H+ + 5-Phosphoribosylamine in the cytosol. Glutamine Ribosylpyrophosphate 5-Phosphate Amidotransferase (EC 2.4.2.14), encoded by mcx:BN42_20569.
- 5-Phosphoribosylamine + ATP + Glycine => GAR + ADP + Phosphate + H+ in the cytosol. Phosphoribosylglycinamide Synthetase (EC 6.3.4.13), encoded by mfj:MFLOJ_41900 or mtw:CQW49_04980.